One subsystem of Methanothermobacter_A_sp_ (MetabioinfomicsLab/Sanguineti_2025_code), a genome-scale metabolic model of an organism or community that the file does not name: 15 reactions and 7 genes.

1. L-Aspartate:2-oxoglutarate aminotransferase, EC 2.6.1.1
   2-Oxoglutarate + L-Aspartate ⇌ Oxaloacetate + L-Glutamate  (cytosol)
   Genes: mca_mca_bin_63425_contig_180027_48_1082
   KEGG R00355; MetaNetX MNXR96079

2. L-Phenylalanine:2-oxoglutarate aminotransferase, EC 2.6.1.1
   2-Oxoglutarate + L-Phenylalanine ⇌ L-Glutamate + Phenylpyruvate  (cytosol)
   Genes: mca_mca_bin_63425_contig_11474_1425_334 or mca_mca_bin_63425_contig_180027_48_1082
   MetaNetX MNXR102631

3. L-Tyrosine:2-oxoglutarate aminotransferase, EC 2.6.1.1
   2-Oxoglutarate + L-Tyrosine ⇌ L-Glutamate + p-hydroxyphenylpyruvate  (cytosol)
   Genes: mca_mca_bin_63425_contig_11474_1425_334 or mca_mca_bin_63425_contig_180027_48_1082
   KEGG R00734; MetaNetX MNXR105000

4. L-Cysteine:2-oxoglutarate aminotransferase, EC 2.6.1.1
   2-Oxoglutarate + L-Cysteine ⇌ L-Glutamate + Mercaptopyruvate  (cytosol)
   Genes: mca_mca_bin_63425_contig_180027_48_1082
   KEGG R00895, R00896; MetaNetX MNXR96990

5. L-Leucine:2-oxoglutarate aminotransferase, EC 2.6.1.42
   2-Oxoglutarate + L-Leucine ⇌ L-Glutamate + 4MOP  (cytosol)
   Genes: mca_mca_bin_63425_contig_29485_2178_1285 or mca_mca_bin_63425_contig_86160_1306_2970
   KEGG R01090; MetaNetX MNXR96229

6. L-Valine:2-oxoglutarate aminotransferase, EC 2.6.1.42
   2-Oxoglutarate + L-Valine ⇌ L-Glutamate + 3-Methyl-2-oxobutanoate  (cytosol)
   Genes: mca_mca_bin_63425_contig_29485_2178_1285 or mca_mca_bin_63425_contig_86160_1306_2970
   KEGG R01214; MetaNetX MNXR96230

7. L-Isoleucine:2-oxoglutarate aminotransferase, EC 2.6.1.42
   2-Oxoglutarate + L-Isoleucine ⇌ L-Glutamate + 3MOP  (cytosol)
   Genes: mca_mca_bin_63425_contig_29485_2178_1285 or mca_mca_bin_63425_contig_86160_1306_2970
   KEGG R02199; MetaNetX MNXR96228

8. L-Cysteate:2-oxoglutarate aminotransferase, EC 2.6.1.1
   2-Oxoglutarate + L-Cysteate ⇌ L-Glutamate + 3-Sulfopyruvate  (cytosol)
   Genes: mca_mca_bin_63425_contig_180027_48_1082
   KEGG R02433; MetaNetX MNXR95161

9. 3-Sulfino-L-alanine:2-oxoglutarate aminotransferase, EC 2.6.1.1
   2-Oxoglutarate + 3-Sulfinoalanine ⇌ L-Glutamate + 3-Sulfinopyruvate  (cytosol)
   Genes: mca_mca_bin_63425_contig_180027_48_1082
   KEGG R02619; MetaNetX MNXR107620

10. 5-Amino-2-oxopentanoate:2-oxoglutarate aminotransferase, EC 2.6.1.9
   2-Oxoglutarate + L-histidinol-phosphate ⇌ L-Glutamate + imidazole acetol-phosphate  (cytosol)
   Genes: mca_mca_bin_63425_contig_11474_1416_334
   KEGG R03243; MetaNetX MNXR95852

11. 3-Phosphoserine:2-oxoglutarate aminotransferase, EC 2.6.1.52
   2-Oxoglutarate + phosphoserine ⇌ L-Glutamate + 3-Phosphonooxypyruvate  (cytosol)
   Genes: mca_mca_bin_63425_contig_181149_1188_82
   KEGG R04173; MetaNetX MNXR103225

12. O-Phospho-4-hydroxy-L-threonine:2-oxoglutarate aminotransferase, EC 2.6.1.52
   2-Oxoglutarate + 4-(Phosphonooxy)-threonine ⇌ L-Glutamate + 2-Oxo-3-hydroxy-4-phosphobutanoate  (cytosol)
   Genes: mca_mca_bin_63425_contig_181149_1188_82
   KEGG R05085; MetaNetX MNXR102169

13. 2-keto-4-methylthiobutyrate transamination, EC 2.6.1.57
   L-Glutamate + 4-methylthio 2-oxobutyrate ⇌ L-Methionine + 2-Oxoglutarate  (cytosol)
   Genes: mca_mca_bin_63425_contig_11474_1425_334 or mca_mca_bin_63425_contig_180027_3_1082
   KEGG R07396; MetaNetX MNXR95923

14. L-erythro-4-Hydroxyglutamate:2-oxoglutarate aminotransferase, EC 2.6.1.1
   2-Oxoglutarate + (2S,4R)-2-amino-4-hydroxypentanedioate ⇌ L-Glutamate + (2R)-2-hydroxy-4-oxopentanedioate  (cytosol)
   Genes: mca_mca_bin_63425_contig_180027_48_1082

15. L-arogenate:2-oxoglutarate aminotransferase, EC 2.6.1.57
   Oxaloacetate + Pretyrosine ⇌ L-Aspartate + Prephenate  (cytosol)
   Genes: mca_mca_bin_63425_contig_11474_1425_334 or mca_mca_bin_63425_contig_180027_3_1082
   KEGG R01731; MetaNetX MNXR107146

Genes: mca_mca_bin_63425_contig_180027_48_1082, mca_mca_bin_63425_contig_11474_1425_334, mca_mca_bin_63425_contig_29485_2178_1285, mca_mca_bin_63425_contig_86160_1306_2970, mca_mca_bin_63425_contig_180027_3_1082, mca_mca_bin_63425_contig_11474_1416_334, mca_mca_bin_63425_contig_181149_1188_82

Subsystem: seed.pwy22